SRR9220546.asm1 (Gibbons-Lab/2021_microbiome_course_data): Membrane bioenergetics
Organism: an organism or community that the file does not name
4 reactions and 6 genes.
The model file names no subsystems; reactions are grouped by the subsystem or pathway that their identifiers have in BiGG, VMH, KEGG or MetaCyc, so a group may be only a fragment of its pathway.

1. FMN reductase  NADPH dependent
   FMN C17H19N4O9P + H+ + NADPH → Flavin mononucleotide reduced C17H21N4O9P + NADP+  (cytosol)
   Genes: k141_180_59

2. Menaquinol oxidase  71 protons
   2 H+ [cytosol] + Menaquinol 7 [cytosol] + 0.5 O2 [cytosol] → H2O [cytosol] + 2 H+ [extracellular space] + Menaquinone 7 [cytosol]
   Genes: k141_213_7 and k141_76_38

3. NADH dehydrogenase  Menaquinone 7  no proton
   H+ + Menaquinone 7 + NADH → Menaquinol 7 + NAD+  (cytosol)
   Genes: k141_92_20

4. Nitrate reductase
   2 H+ [cytosol] + Menaquinol 7 [cytosol] + Nitrate [cytosol] → H2O [cytosol] + 2 H+ [extracellular space] + Menaquinone 7 [cytosol] + Nitrite [cytosol]
   Genes: k141_134_22 or k141_156_8